AGORA2 Pseudomonas fluorescens SBW25: Pentose and glucuronate interconversions
Organism: Pseudomonas fluorescens SBW25
7 reactions and 7 genes.
Reactions are grouped by the subsystem they have in other AGORA2 strains.

1. 2,5-dioxopentanoate:NADP+ 5-oxidoreductase (25DOPOX), EC 1.2.1.3, 1.2.1.26
   2,5-Dioxopentanoate + H2O + NADP+ <-> 2-Oxoglutarate + 2 H+ + NADPH  (cytoplasm)
   Genes: PFLU_RS11640 or PFLU_RS04240 or PFLU_RS16210

2. arabinose-5-phosphate isomerase (A5PISO), EC 5.3.1.13
   D-ribulose 5-phosphate(2-) <-> D-Arabinose 5-phosphate  (cytoplasm)
   Genes: PFLU_RS04425

3. L-arabinose isomerase (ARAI), EC 5.3.1.4
   L-arabinose <-> L-Ribulose  (cytoplasm)

4. 2-dehydro-3-deoxygluconokinase (DDGLK), EC 2.7.1.178, 2.7.1.45
   2-Dehydro-3-deoxy-D-gluconate + ATP -> 2-Dehydro-3-deoxy-D-gluconate 6-phosphate + ADP + H+  (cytoplasm)
   Genes: PFLU_RS12820

5. L-ribulose-5-phosphate 3-epimerase (RB5PE)
   L-Ribulose 5-phosphate <-> L-Xylulose 5-phosphate  (cytoplasm)
   Genes: 216595.4.5687_38.peg

6. L-ribulose-phosphate 4-epimerase (RBP4E), EC 5.1.3.4
   L-Ribulose 5-phosphate <-> D-xylulose 5-phosphate(2-)  (cytoplasm)

7. xylose isomerase (XYLI1), EC 5.3.1.5
   aldehydo-D-xylose <-> D-xylulose  (cytoplasm)
   Genes: PFLU_RS11305